A KEGG organism pathway
Organism: Nocardioides sp. QY071 (Prokaryotes > Bacteria > Actinomycetota > Nocardioides)
Projected from a reference pathway through KEGG orthologs, so not all of it need apply to this organism.
Only part of this genome's gene assignments is listed here. (part 1 of 2)

Reaction sequence 1
1. beta-D-Glucose 6-phosphate <=> D-Glucono-1,5-lactone 6-phosphate. beta-D-Glucose 6-phosphate + NADP+ <=> D-Glucono-1,5-lactone 6-phosphate + NADPH + H+ (R02736, EC 1.1.1.363, 1.1.1.49). Catalysed by glucose-6-phosphate 1-dehydrogenase: zwf (QI633_01620), zwf (QI633_05200), zwf (QI633_07750). Alternatively: beta-D-Glucose 6-phosphate + NAD+ <=> D-Glucono-1,5-lactone 6-phosphate + NADH + H+ (R10907, EC 1.1.1.363). Catalysed by glucose-6-phosphate 1-dehydrogenase: zwf.
2. D-Glucono-1,5-lactone 6-phosphate <=> 6-Phospho-D-gluconate. D-Glucono-1,5-lactone 6-phosphate + H2O <=> 6-Phospho-D-gluconate (R02035, EC 3.1.1.31). Catalysed by 6-phosphogluconolactonase: pgl (QI633_13940).
3. 6-Phospho-D-gluconate <=> D-Ribulose 5-phosphate. 6-Phospho-D-gluconate + NADP+ <=> D-Ribulose 5-phosphate + CO2 + NADPH + H+ (R01528, EC 1.1.1.44). Catalysed by 6-phosphogluconate dehydrogenase: gnd (QI633_00015). Alternatively: 6-Phospho-D-gluconate + NAD+ <=> D-Ribulose 5-phosphate + CO2 + NADH + H+ (R10221, EC 1.1.1.343). Catalysed by 6-phosphogluconate dehydrogenase: gnd.

Reaction sequence 2 (genes listed for only part of it)
1. D-Fructose 6-phosphate + D-Glyceraldehyde 3-phosphate <=> D-Erythrose 4-phosphate + D-Xylulose 5-phosphate (R01067, EC 2.2.1.1). Catalysed by transketolase: tkt (QI633_13925).
2. D-Erythrose 4-phosphate + D-Fructose 6-phosphate <=> Sedoheptulose 7-phosphate + D-Glyceraldehyde 3-phosphate. Sedoheptulose 7-phosphate + D-Glyceraldehyde 3-phosphate <=> D-Erythrose 4-phosphate + D-Fructose 6-phosphate (R08575, EC 2.2.1.2). Catalysed by transaldolase: tal (QI633_13930).
3. Sedoheptulose 7-phosphate + D-Glyceraldehyde 3-phosphate <=> D-Ribose 5-phosphate + D-Xylulose 5-phosphate (R01641, EC 2.2.1.1). Catalysed by transketolase: tkt.
4. D-Xylulose 5-phosphate <=> D-Ribulose 5-phosphate. D-Ribulose 5-phosphate <=> D-Xylulose 5-phosphate (R01529, EC 5.1.3.1). Catalysed by ribulose-phosphate 3-epimerase: rpe (QI633_11855).
5. D-Ribulose 5-phosphate <=> D-Ribose 5-phosphate. Reaction R01056.

Reaction sequence 3
1. beta-D-Glucose 6-phosphate <=> D-Glucono-1,5-lactone 6-phosphate. Reaction R02736 (zwf), as in step 1 of reaction sequence 1.
2. D-Glucono-1,5-lactone 6-phosphate <=> 6-Phospho-D-gluconate. Reaction R02035 (pgl), as in step 2 of reaction sequence 1.
3. 6-Phospho-D-gluconate <=> 2-Dehydro-3-deoxy-6-phospho-D-gluconate. 6-Phospho-D-gluconate <=> 2-Dehydro-3-deoxy-6-phospho-D-gluconate + H2O (R02036, EC 4.2.1.12). Catalysed by phosphogluconate dehydratase: edd (QI633_01615).
4. 2-Dehydro-3-deoxy-6-phospho-D-gluconate <=> D-Glyceraldehyde 3-phosphate + Pyruvate (R05605, EC 4.1.2.14). Catalysed by 2-dehydro-3-deoxyphosphogluconate aldolase / (4S)-4-hydroxy-2-oxoglutarate aldolase: eda (QI633_01610).

Reaction sequence 4 (genes listed for only part of it)
1. beta-D-Glucose 6-phosphate <=> D-Glucono-1,5-lactone 6-phosphate. Reaction R02736 (zwf), as in step 1 of reaction sequence 1. Alternatively: Reaction R10907 (zwf), as in step 1 of reaction sequence 1.
2. D-Glucono-1,5-lactone 6-phosphate <=> 6-Phospho-D-gluconate. Reaction R02035 (pgl), as in step 2 of reaction sequence 1.
3. 6-Phospho-D-gluconate <=> D-Ribulose 5-phosphate. Reaction R01528 (gnd), as in step 3 of reaction sequence 1. Alternatively: Reaction R10221 (gnd), as in step 3 of reaction sequence 1.
4. D-Ribulose 5-phosphate <=> D-Xylulose 5-phosphate. Reaction R01529 (rpe), as in step 4 of reaction sequence 2.
5. From the product of step 3: D-Ribulose 5-phosphate <=> D-Ribose 5-phosphate. Reaction R01056.
6. D-Ribose 5-phosphate + D-Xylulose 5-phosphate <=> Sedoheptulose 7-phosphate + D-Glyceraldehyde 3-phosphate. Reaction R01641 (tkt), as in step 3 of reaction sequence 2.
7. Sedoheptulose 7-phosphate + D-Glyceraldehyde 3-phosphate <=> D-Erythrose 4-phosphate + D-Fructose 6-phosphate. Reaction R08575 (tal), as in step 2 of reaction sequence 2.
8. D-Erythrose 4-phosphate + D-Xylulose 5-phosphate <=> D-Fructose 6-phosphate + D-Glyceraldehyde 3-phosphate. Reaction R01067 (tkt), as in step 1 of reaction sequence 2.
9. D-Fructose 6-phosphate <=> alpha-D-Glucose 6-phosphate. alpha-D-Glucose 6-phosphate <=> D-Fructose 6-phosphate (R13199, EC 5.3.1.9). Catalysed by glucose-6-phosphate isomerase: pgi (QI633_13935).
10. alpha-D-Glucose 6-phosphate <=> beta-D-Glucose 6-phosphate (R02739, EC 5.3.1.9). Catalysed by glucose-6-phosphate isomerase: pgi.

Reaction sequence 5 (genes listed for only part of it)
1. CO2 + D-Ribulose 1,5-bisphosphate <=> 3-Phospho-D-glycerate. Reaction R00024.
2. 3-Phospho-D-glycerate <=> 3-Phospho-D-glyceroyl phosphate. Reaction R01512.
3. 3-Phospho-D-glyceroyl phosphate <=> D-Glyceraldehyde 3-phosphate. D-Glyceraldehyde 3-phosphate + Orthophosphate + NAD+ <=> 3-Phospho-D-glyceroyl phosphate + NADH + H+ (R01061, EC 1.2.1.12). Catalysed by glyceraldehyde 3-phosphate dehydrogenase (phosphorylating): QI633_01805, gap (QI633_13965).
4. D-Glyceraldehyde 3-phosphate <=> Glycerone phosphate (R01015, EC 5.3.1.1). Catalysed by triosephosphate isomerase (TIM): tpiA (QI633_13955).
5. D-Glyceraldehyde 3-phosphate + Glycerone phosphate <=> D-Fructose 1,6-bisphosphate. D-Fructose 1,6-bisphosphate <=> Glycerone phosphate + D-Glyceraldehyde 3-phosphate (R01068, EC 4.1.2.13). Catalysed by fructose 1,6-bisphosphate aldolase/phosphatase: fbp (QI633_12405); fructose-bisphosphate aldolase, class II: fbaA (QI633_23070).
6. D-Fructose 1,6-bisphosphate <=> D-Fructose 6-phosphate. D-Fructose 1,6-bisphosphate + H2O <=> D-Fructose 6-phosphate + Orthophosphate (R00762, EC 3.1.3.11). Catalysed by fructose 1,6-bisphosphate aldolase/phosphatase: fbp; fructose-1,6-bisphosphatase II: glpX (QI633_04940).
7. D-Fructose 6-phosphate + D-Glyceraldehyde 3-phosphate <=> D-Erythrose 4-phosphate + D-Xylulose 5-phosphate. Reaction R01067 (tkt), as in step 1 of reaction sequence 2.
8. D-Erythrose 4-phosphate + Glycerone phosphate <=> Sedoheptulose 1,7-bisphosphate. Sedoheptulose 1,7-bisphosphate <=> Glycerone phosphate + D-Erythrose 4-phosphate (R01829, EC 4.1.2.13). Catalysed by fructose-bisphosphate aldolase, class II: fbaA.
9. From the product of step 7: D-Erythrose 4-phosphate + D-Fructose 6-phosphate <=> Sedoheptulose 7-phosphate + D-Glyceraldehyde 3-phosphate. Reaction R08575 (tal), as in step 2 of reaction sequence 2.
10. From the product of step 8: Sedoheptulose 1,7-bisphosphate <=> Sedoheptulose 7-phosphate. Reaction R01845.
11. Sedoheptulose 7-phosphate + D-Glyceraldehyde 3-phosphate <=> D-Ribose 5-phosphate + D-Xylulose 5-phosphate. Reaction R01641 (tkt), as in step 3 of reaction sequence 2.
12. D-Ribose 5-phosphate <=> D-Ribulose 5-phosphate. Reaction R01056.
13. From the product of step 11: D-Xylulose 5-phosphate <=> D-Ribulose 5-phosphate. Reaction R01529 (rpe), as in step 4 of reaction sequence 2.
14. D-Ribulose 5-phosphate <=> D-Ribulose 1,5-bisphosphate. Reaction R01523.

Reaction sequence 6 (genes listed for only part of it)
1. 5-Amino-6-(1-D-ribitylamino)uracil <=> 5-Amino-5-(4-hydroxybenzyl)-6-(D-ribitylimino)-5,6-dihydrouracil. Reaction R12161.
2. 5-Amino-5-(4-hydroxybenzyl)-6-(D-ribitylimino)-5,6-dihydrouracil <=> 7,8-Didemethyl-8-hydroxy-5-deazariboflavin. Reaction R12162.
3. New starting compound: (2S)-2-Phospholactate <=> (2S)-Lactyl-2-diphospho-5'-guanosine. (2S)-2-Phospholactate + GTP <=> (2S)-Lactyl-2-diphospho-5'-guanosine + Diphosphate (R09397, EC 2.7.7.68). Catalysed by 2-phospho-L-lactate/phosphoenolpyruvate guanylyltransferase: cofC (QI633_07935).
4. (2S)-Lactyl-2-diphospho-5'-guanosine + 7,8-Didemethyl-8-hydroxy-5-deazariboflavin <=> Coenzyme F420-0. 7,8-Didemethyl-8-hydroxy-5-deazariboflavin + (2S)-Lactyl-2-diphospho-5'-guanosine <=> Coenzyme F420-0 + GMP (R09398, EC 2.7.8.28). Catalysed by LPPG:FO 2-phospho-L-lactate transferase: cofD (QI633_06840).
5. Coenzyme F420-0 <=> Coenzyme F420-1. Coenzyme F420-0 + GTP + L-Glutamate <=> Coenzyme F420-1 + GDP + Orthophosphate (R09399, EC 6.3.2.31). Catalysed by dehydro coenzyme F420 reductase / coenzyme F420-0:L-glutamate ligase / coenzyme F420-1:gamma-L-glutamate ligase: cofE (QI633_06835).
6. Coenzyme F420-1 <=> Coenzyme F420. Coenzyme F420-1 + GTP + L-Glutamate <=> Coenzyme F420 + GDP + Orthophosphate (R09400, EC 6.3.2.34). Catalysed by dehydro coenzyme F420 reductase / coenzyme F420-0:L-glutamate ligase / coenzyme F420-1:gamma-L-glutamate ligase: cofE.

Reaction sequence 7 (genes listed for only part of it)
1. Benzoate <=> (1R,6S)-1,6-Dihydroxycyclohexa-2,4-diene-1-carboxylate. Benzoate + NADH + H+ + Oxygen <=> (1R,6S)-1,6-Dihydroxycyclohexa-2,4-diene-1-carboxylate + NAD+ (R05621, EC 1.14.12.10). Catalysed by benzoate/toluate 1,2-dioxygenase subunit alpha: benA (QI633_04580); benzoate/toluate 1,2-dioxygenase subunit beta: benB (QI633_04585); benzoate/toluate 1,2-dioxygenase reductase component: benC (QI633_04590).
2. (1R,6S)-1,6-Dihydroxycyclohexa-2,4-diene-1-carboxylate <=> Catechol. Reaction R00813.
3. New starting compound: Toluate <=> cis-1,2-Dihydroxy-4-methylcyclohexa-3,5-diene-1-carboxylate. Toluate + Oxygen + NADH + H+ <=> cis-1,2-Dihydroxy-4-methylcyclohexa-3,5-diene-1-carboxylate + NAD+ (R05290, EC 1.14.12.-). Catalysed by benzoate/toluate 1,2-dioxygenase subunit alpha: benA; benzoate/toluate 1,2-dioxygenase subunit beta: benB; benzoate/toluate 1,2-dioxygenase reductase component: benC.
4. cis-1,2-Dihydroxy-4-methylcyclohexa-3,5-diene-1-carboxylate <=> 4-Methylcatechol. Reaction R05292.
5. New starting compound: o-Toluate <=> 1,2-Dihydroxy-6-methylcyclohexa-3,5-dienecarboxylate. o-Toluate + Oxygen + NADH + H+ <=> 1,2-Dihydroxy-6-methylcyclohexa-3,5-dienecarboxylate + NAD+ (R05428, EC 1.14.12.-). Catalysed by benzoate/toluate 1,2-dioxygenase subunit alpha: benA; benzoate/toluate 1,2-dioxygenase subunit beta: benB; benzoate/toluate 1,2-dioxygenase reductase component: benC.
6. 1,2-Dihydroxy-6-methylcyclohexa-3,5-dienecarboxylate <=> 2,3-Dihydroxytoluene. Reaction R05314.
7. New starting compound: m-Methylbenzoate <=> 1,6-Dihydroxy-5-methylcyclohexa-2,4-dienecarboxylate. m-Methylbenzoate + NADH + Oxygen + H+ <=> 1,6-Dihydroxy-5-methylcyclohexa-2,4-dienecarboxylate + NAD+ (R05665, EC 1.14.12.-). Catalysed by benzoate/toluate 1,2-dioxygenase subunit alpha: benA; benzoate/toluate 1,2-dioxygenase subunit beta: benB; benzoate/toluate 1,2-dioxygenase reductase component: benC.
8. 1,6-Dihydroxy-5-methylcyclohexa-2,4-dienecarboxylate <=> 2,3-Dihydroxytoluene. Reaction R05309.

Reaction sequence 8 (genes listed for only part of it)
1. Catechol <=> cis,cis-Muconate. Catechol + Oxygen <=> cis,cis-Muconate (R00817, EC 1.13.11.1). Catalysed by catechol 1,2-dioxygenase: catA (QI633_04565).
2. cis,cis-Muconate <=> (S)-5-Oxo-2,5-dihydrofuran-2-acetate. Reaction R06989.
3. (S)-5-Oxo-2,5-dihydrofuran-2-acetate <=> 2-Oxo-2,3-dihydrofuran-5-acetate (R06990, EC 5.3.3.4). Catalysed by muconolactone D-isomerase: catC (QI633_04560).
4. 2-Oxo-2,3-dihydrofuran-5-acetate <=> 3-Oxoadipate. 2-Oxo-2,3-dihydrofuran-5-acetate + H2O <=> 3-Oxoadipate (R02991, EC 3.1.1.24). Catalysed by 3-oxoadipate enol-lactonase / 4-carboxymuconolactone decarboxylase: QI633_04555.

Further reactions
  3-Hydroxypropionyl-CoA <=> Propenoyl-CoA. 3-Hydroxypropionyl-CoA <=> Propenoyl-CoA + H2O (R03045, EC 4.2.1.17). Catalysed by enoyl-CoA hydratase: QI633_08860.
  Succinate <=> Fumarate. Quinone + Succinate <=> Hydroquinone + Fumarate (R02164, EC 1.3.5.1). Catalysed by succinate dehydrogenase flavoprotein subunit: QI633_05570.
  Crotonoyl-CoA <=> (S)-3-Hydroxybutanoyl-CoA. (S)-3-Hydroxybutanoyl-CoA <=> Crotonoyl-CoA + H2O (R03026, EC 4.2.1.17). Catalysed by enoyl-CoA hydratase: QI633_08860.
  Acetoacetyl-CoA <=> Acetyl-CoA. 2 Acetyl-CoA <=> CoA + Acetoacetyl-CoA (R00238, EC 2.3.1.16, 2.3.1.9). Catalysed by acetyl-CoA C-acetyltransferase: QI633_04200, QI633_14170, QI633_17850, QI633_24300; acetyl-CoA acyltransferase: QI633_08710, QI633_08730.
  2-Hydroxy-2,4-pentadienoate <=> 4-Hydroxy-2-oxopentanoate. 2-Hydroxy-2,4-pentadienoate + H2O <=> 4-Hydroxy-2-oxopentanoate (R02601, EC 4.2.1.80). Catalysed by 2-keto-4-pentenoate hydratase: QI633_04055.
  4-Hydroxy-2-oxopentanoate <=> Pyruvate + Acetaldehyde. Acetaldehyde + Pyruvate <=> 4-Hydroxy-2-oxopentanoate (R00750, EC 4.1.3.39). Catalysed by 4-hydroxy 2-oxovalerate aldolase: dmpG (QI633_23510).
  Succinate <=> Succinyl-CoA. ATP + Succinate + CoA <=> ADP + Orthophosphate + Succinyl-CoA (R00405, EC 6.2.1.5). Catalysed by succinyl-CoA synthetase alpha subunit: sucD (QI633_05440); succinyl-CoA synthetase beta subunit: sucC (QI633_05435).
  2-Oxoglutarate <=> L-Glutamate. L-Glutamate + NADP+ + H2O <=> 2-Oxoglutarate + Ammonia + NADPH + H+ (R00248, EC 1.4.1.13, 1.4.1.4). Catalysed by glutamate dehydrogenase (NADP+): gdhA (QI633_01080); glutamate synthase (NADPH) large chain: gltB (QI633_15260); glutamate synthase (NADPH) small chain: QI633_15255.
  5-Aminopentanoate <=> 5-Oxopentanoate. 5-Aminopentanoate + 2-Oxoglutarate <=> 5-Oxopentanoate + L-Glutamate (R02274, EC 2.6.1.48). Catalysed by 4-aminobutyrate aminotransferase / (S)-3-amino-2-methylpropionate transaminase / 5-aminovalerate transaminase: gabT (QI633_15045).
  5-Oxopentanoate <=> Glutarate. 5-Oxopentanoate + NAD+ + H2O <=> Glutarate + NADH + H+ (R02401, EC 1.2.1.20). Catalysed by succinate-semialdehyde dehydrogenase / glutarate-semialdehyde dehydrogenase: QI633_07025.
  (S)-2-Hydroxyglutarate <=> 2-Oxoglutarate. (S)-2-Hydroxyglutarate + Quinone <=> 2-Oxoglutarate + Hydroquinone (R12217, EC 1.1.5.13). Catalysed by (S)-2-hydroxyglutarate dehydrogenase: lhgO (QI633_07185).
  2-Phospho-D-glycerate <=> Phosphoenolpyruvate. 2-Phospho-D-glycerate <=> Phosphoenolpyruvate + H2O (R00658, EC 4.2.1.11). Catalysed by enolase 1/2/3: eno (QI633_18885).
  trans-Cinnamate <=> cis-3-(3-Carboxyethenyl)-3,5-cyclohexadiene-1,2-diol. trans-Cinnamate + Oxygen + NADH + H+ <=> cis-3-(3-Carboxyethenyl)-3,5-cyclohexadiene-1,2-diol + NAD+ (R06783, EC 1.14.12.19). Catalysed by 3-phenylpropionate/trans-cinnamate dioxygenase ferredoxin reductase component: QI633_17910; 3-phenylpropionate/trans-cinnamate dioxygenase ferredoxin component: QI633_13860.
  Phenylacetic acid <=> Phenylacetyl-CoA. ATP + Phenylacetic acid + CoA <=> AMP + Diphosphate + Phenylacetyl-CoA (R02539, EC 6.2.1.30). Catalysed by phenylacetate-CoA ligase: QI633_24355.
  5-Carboxy-2-pentenoyl-CoA <=> (3S)-3-Hydroxyadipyl-CoA. 5-Carboxy-2-pentenoyl-CoA + H2O <=> (3S)-3-Hydroxyadipyl-CoA (R06942, EC 4.2.1.17). Catalysed by enoyl-CoA hydratase: QI633_08860.
  (3S)-3-Hydroxyadipyl-CoA <=> 3-Oxoadipyl-CoA. (3S)-3-Hydroxyadipyl-CoA + NAD+ <=> 3-Oxoadipyl-CoA + NADH + H+ (R06941, EC 1.1.1.157). Catalysed by 3-hydroxybutyryl-CoA dehydrogenase: QI633_23665.
  3-Oxoadipyl-CoA <=> Succinyl-CoA. Succinyl-CoA + Acetyl-CoA <=> CoA + 3-Oxoadipyl-CoA (R00829, EC 2.3.1.16). Catalysed by acetyl-CoA acyltransferase: QI633_08710, QI633_08730.
  cis-2,3-Dihydro-2,3-dihydroxybiphenyl <=> Biphenyl-2,3-diol. cis-2,3-Dihydro-2,3-dihydroxybiphenyl + NAD+ <=> Biphenyl-2,3-diol + NADH + H+ (R05239, EC 1.3.1.56). Catalysed by cis-2,3-dihydrobiphenyl-2,3-diol dehydrogenase: hcaB (QI633_17920).
  cis-2,3-Dihydro-2,3-dihydroxy-4'-chlorobiphenyl <=> 2,3-Dihydroxy-4'-chlorobiphenyl. cis-2,3-Dihydro-2,3-dihydroxy-4'-chlorobiphenyl + NAD+ <=> 2,3-Dihydroxy-4'-chlorobiphenyl + NADH + H+ (R05241, EC 1.3.1.56). Catalysed by cis-2,3-dihydrobiphenyl-2,3-diol dehydrogenase: hcaB.
  Acetate <=> Acetyl-CoA. ATP + Acetate + CoA <=> AMP + Diphosphate + Acetyl-CoA (R00235, EC 6.2.1.1). Catalysed by acetyl-CoA synthetase: acs (QI633_01015).
  4-Phospho-L-aspartate <=> L-Aspartate 4-semialdehyde. L-Aspartate 4-semialdehyde + Orthophosphate + NADP+ <=> 4-Phospho-L-aspartate + NADPH + H+ (R02291, EC 1.2.1.11). Catalysed by aspartate-semialdehyde dehydrogenase: QI633_01940.
  D-Fructose 6-phosphate <=> D-Fructose 1,6-bisphosphate. ATP + D-Fructose 6-phosphate <=> ADP + D-Fructose 1,6-bisphosphate (R00756, EC 2.7.1.11). Catalysed by ATP-dependent phosphofructokinase / diphosphate-dependent phosphofructokinase: QI633_15655.
  Sulfate <=> Adenylyl sulfate. ATP + Sulfate <=> Diphosphate + Adenylyl sulfate (R00529, EC 2.7.7.4). Catalysed by sulfate adenylyltransferase subunit 1: QI633_22230; sulfate adenylyltransferase subunit 2: cysD (QI633_22225).
  3'-Phosphoadenylyl sulfate <=> Sulfite. Thioredoxin + 3'-Phosphoadenylyl sulfate <=> Thioredoxin disulfide + Sulfite + Adenosine 3',5'-bisphosphate (R02021, EC 1.8.4.8). Catalysed by phosphoadenosine phosphosulfate reductase: QI633_11135.
  Nitrite <=> Nitrate. Nitrite + Acceptor + H2O <=> Nitrate + Reduced acceptor (R00798, EC 1.7.99.-). Catalysed by nitrate reductase gamma subunit: narI (QI633_12115).
  Nitrite <=> Ammonia. Ammonia + 3 NAD+ + 2 H2O <=> Nitrite + 3 NADH + 3 H+ (R00787, EC 1.7.1.15, 1.7.1.4). Catalysed by nitrite reductase (NADH) small subunit: nirD (QI633_01110); nitrite reductase [NAD(P)H] large subunit: QI633_01100.
  Nitrite <=> Ammonia. Ammonia + 3 NADP+ + 2 H2O <=> Nitrite + 3 NADPH + 3 H+ (R00789, EC 1.7.1.4). Catalysed by nitrite reductase [NAD(P)H] large subunit: QI633_01100.
  Nitrate <=> Nitrite. Nitrate + Hydroquinone <=> Nitrite + Quinone + H2O (R09497, EC 1.7.5.1). Catalysed by nitrate reductase gamma subunit: narI.
  Pyruvate <=> Phosphoenolpyruvate. ATP + Pyruvate <=> ADP + Phosphoenolpyruvate (R00200, EC 2.7.1.40). Catalysed by pyruvate kinase: pyk (QI633_15250).
  Phosphoenolpyruvate <=> Enolpyruvoyl-2-diphospho-5'-guanosine. Phosphoenolpyruvate + GTP <=> Enolpyruvoyl-2-diphospho-5'-guanosine + Diphosphate (R12646, EC 2.7.7.105). Catalysed by 2-phospho-L-lactate/phosphoenolpyruvate guanylyltransferase: cofC.
  Enolpyruvoyl-2-diphospho-5'-guanosine + 7,8-Didemethyl-8-hydroxy-5-deazariboflavin <=> Dehydro coenzyme F420-0. Enolpyruvoyl-2-diphospho-5'-guanosine + 7,8-Didemethyl-8-hydroxy-5-deazariboflavin <=> GMP + Dehydro coenzyme F420-0 (R12648, EC 2.7.8.28). Catalysed by LPPG:FO 2-phospho-L-lactate transferase: cofD.
  Dehydro coenzyme F420-0 <=> Coenzyme F420-0. Coenzyme F420-0 + FMN <=> Dehydro coenzyme F420-0 + Reduced FMN (R12720, EC 1.3.8.17). Catalysed by dehydro coenzyme F420 reductase / coenzyme F420-0:L-glutamate ligase / coenzyme F420-1:gamma-L-glutamate ligase: cofE.
  Pyruvate <=> Acetyl-CoA. Pyruvate + CoA + NAD+ <=> Acetyl-CoA + CO2 + NADH + H+ (R00209, EC 1.2.1.104). Catalysed by pyruvate dehydrogenase E1 component subunit alpha: pdhA (QI633_12385); pyruvate dehydrogenase E1 component: aceE (QI633_09740), aceE (QI633_24040); dihydrolipoyl dehydrogenase: lpdA (QI633_06420); pyruvate dehydrogenase E2 component (dihydrolipoyllysine-residue acetyltransferase): QI633_12375.

The pathway described above: Microbial metabolism in diverse environments - Nocardioides sp. QY071
KEGG pathway nocq01120
Class: Pathway map
